glycolysis II (from fructose 6-phosphate) in Klebsiella oxytoca
Subsystem of Klebsiella_oxytoca_Metacyc (JunGeng/Microbiota-D3), a genome-scale metabolic model of Klebsiella oxytoca. It holds 11 reactions and 21 genes.

reaction | equation | compartment | EC | gene rule | PMID
2,3-bisphosphoglycerate-dependent phosphoglycerate mutase | 2-phospho-D-glycerate <=> 3-phospho-D-glycerate | system | 5.4.2.11 | gpmA [WP_004100351.1] | -
2,3-bisphosphoglycerate-independent phosphoglycerate mutase;2,3-bisphosphoglycerate-dependent phosphoglycerate mutase;cofactor-independent phosphoglycerate mutase | 2-phospho-D-glycerate <=> 3-phospho-D-glycerate | system | 5.4.2.12 | WP_014227235.1 | -
phosphoglycerate kinase;3-phosphoglycerate kinase | ATP + 3-phospho-D-glycerate <=> ADP + 3-phospho-D-glyceroyl-phosphate | system | 2.7.2.3 | WP_004125049.1 | -
glyceraldehyde-3-phosphate dehydrogenase;NAD-dependent glyceraldehyde-3-phosphate dehydrogenase;NAD+-dependent glyceraldehyde-3-phosphate dehydrogenase;glyceraldehyde 3-phosphate dehydrogenase | D-glyceraldehyde 3-phosphate + NAD+ + phosphate <=> 3-phospho-D-glyceroyl-phosphate + NADH + H+ | system | 1.2.1.12 | WP_004138295.1 or WP_004850532.1 | -
enolase;phosphoglycerate enolase;phosphopyruvate hydratase | 2-phospho-D-glycerate <=> phosphoenolpyruvate + H2O | system | 4.2.1.11 | WP_004124327.1 or WP_047722638.1 | -
phosphoenolpyruvate synthetase;pyruvate, water dikinase | ATP + pyruvate + H2O <=> AMP + phosphoenolpyruvate + 2 H+ + phosphate | system | 2.7.9.2 | WP_047723648.1 | -
pyruvate kinase | ADP + phosphoenolpyruvate + H+ => ATP + pyruvate | system | 2.7.1.40 | WP_004119183.1 or WP_047723544.1 | -
fructose-1,6-bisphosphatase;fructose 1,6-bisphosphatase;fructose-1,6-biphosphate phosphatase | beta-D-fructose 1,6-bisphosphate + H2O => beta-D-fructofuranose 6-phosphate + phosphate | system | 3.1.3.11 | WP_004098053.1 or WP_014227259.1 or WP_014228141.1 or WP_025108127.1 | -
6-phosphofructokinase;6-phosphofructose kinase | ATP + beta-D-fructofuranose 6-phosphate => ADP + beta-D-fructose 1,6-bisphosphate + H+ | system | 2.7.1.11 | WP_004127238.1 or WP_004855882.1 or WP_032694070.1 | -
fructose-bisphosphate aldolase;fructose-1,6-bisphosphate aldolase;D-fructose-1,6-bisphosphate D-glyceraldehyde-3-phosphate-lyase (glycerone-phosphate-forming);fructose bisphosphate aldolase;D-fructose 1,6-bisphosphate aldolase | beta-D-fructose 1,6-bisphosphate <=> glycerone phosphate + D-glyceraldehyde 3-phosphate | system | 4.1.2.13 | WP_004851066.1 or WP_004852587.1 or WP_009654956.1 | -
triose phosphate isomerase;D-glyceraldehyde-3-phosphate aldose-ketose-isomerase;triosephosphate isomerase;triose-phosphate isomerase | D-glyceraldehyde 3-phosphate <=> glycerone phosphate | system | 5.3.1.1 | tpiA [WP_004106939.1] | -

Genes: gpmA, WP_004138295.1, WP_004850532.1, WP_004098053.1, WP_014227259.1, WP_014228141.1, WP_025108127.1, WP_004851066.1, WP_004852587.1, WP_009654956.1, WP_004127238.1, WP_004855882.1, WP_032694070.1, WP_014227235.1, WP_004124327.1, WP_047722638.1, tpiA, WP_004125049.1, WP_047723648.1, WP_004119183.1, WP_047723544.1